One subsystem of Staphylococcus aureus subsp. aureus Mu50 SEED model (ModelSEED/ProjectNotebooks), a genome-scale metabolic model of Staphylococcus aureus subsp. aureus Mu50: 7 reactions and 7 genes.

1. N6-Acetyl-LL-2,6-diaminoheptanedioate amidohydrolase, EC 3.5.1.47
   H2O + N-acetyl-LL-2,6-diaminopimelate ⇌ Acetate + LL-2,6-Diaminopimelate  (cytosol)
   Genes: peg.1398

2. LL-2,6-Diaminoheptanedioate 2-epimerase, EC 5.1.1.7
   LL-2,6-Diaminopimelate ⇌ meso-2,6-Diaminopimelate  (cytosol)
   Genes: peg.1399

3. meso-2,6-Diaminoheptanedioate carboxy-lyase, EC 4.1.1.20
   H+ + meso-2,6-Diaminopimelate → CO2 + L-Lysine  (cytosol)
   Genes: peg.1400

4. L-Aspartate-4-semialdehyde hydro-lyase (adding pyruvate and, EC 4.2.1.52
   Pyruvate + L-Aspartate4-semialdehyde → 2 H2O + H+ + Dihydrodipicolinate  (cytosol)
   Genes: peg.1395

5. 2,3,4,5-Tetrahydrodipicolinate:NADP+ oxidoreductase, EC 1.3.1.26
   NADP + tetrahydrodipicolinate ⇌ NADPH + H+ + Dihydrodipicolinate  (cytosol)
   Genes: peg.1396

6. Acetyl-CoA:L-2,3,4,5-tetrahydrodipicolinate N2-acetyltransferase, EC 2.3.1.89
   H2O + Acetyl-CoA + tetrahydrodipicolinate ⇌ CoA + L-2-Acetamido-6-oxopimelate  (cytosol)
   Genes: peg.1397

7. Acetyl-L,L-diaminopimelate aminotransferase, EC 2.6.1.-
   2-Oxoglutarate + N-acetyl-LL-2,6-diaminopimelate ⇌ L-Glutamate + L-2-Acetamido-6-oxopimelate  (cytosol)
   Genes: peg.1049

Genes: peg.1400, peg.1398, peg.1399, peg.1395, peg.1397, peg.1396, peg.1049

Subsystem: Lysine Biosynthesis DAP Pathway